Valine, leucine and isoleucine degradation in Bacteroides fragilis 2 (metagenomic species pangenome msp_0033)
Subsystem of Gut microbiome atlas model msp_0033, a genome-scale metabolic model of Bacteroides fragilis 2 (metagenomic species pangenome msp_0033). It holds 18 reactions.
The model file names no subsystems; reactions are grouped by the subsystem or pathway that their identifiers have in BiGG, VMH, KEGG or MetaCyc, so a group may be only a fragment of its pathway.

reaction | equation | compartment | EC | gene rule | PMID
rxn00602: (R)-2-Methyl-3-oxopropanoyl-CoA CoA-carbonylmutase | L-methylmalonyl-CoA ⇌ Succinyl-CoA | cytosol | 5.4.99.2 | - | -
rxn00806: L-Leucine:2-oxoglutarate aminotransferase | 2-Oxoglutarate + L-Leucine ⇌ L-Glutamate + 4MOP | cytosol | 2.6.1.42, 2.6.1.6, 2.6.1.67 | - | -
rxn00903: L-Valine:2-oxoglutarate aminotransferase | 2-Oxoglutarate + L-Valine ⇌ L-Glutamate + 3-Methyl-2-oxobutanoate | cytosol | 2.6.1.42, 2.6.1.6 | - | -
rxn01575: L-Isoleucine:2-oxoglutarate aminotransferase | 2-Oxoglutarate + L-Isoleucine ⇌ L-Glutamate + 3MOP | cytosol | 2.6.1.42 | - | -
rxn07434 | TPP + H+ + 3MOP → CO2 + 2-Methyl-1-hydroxybutyl-TPP | cytosol | 1.2.4.4 | - | -
rxn07435 | Lipoamide + 2-Methyl-1-hydroxybutyl-TPP → TPP + S-(2-Methylbutanoyl)-dihydrolipoamide-E | cytosol | 1.2.4.4 | - | -
rxn07430 | TPP + H+ + 3-Methyl-2-oxobutanoate → CO2 + 2-Methyl-1-hydroxypropyl-TPP | cytosol | 1.2.4.4 | - | -
rxn07431 | Lipoamide + 2-Methyl-1-hydroxypropyl-TPP → TPP + S-(2-Methylpropionyl)-dihydrolipoamide | cytosol | 1.2.4.4 | - | -
rxn07432 | TPP + H+ + 4MOP → CO2 + 3-Methyl-1-hydroxybutyl-TPP | cytosol | 1.2.4.4 | - | -
rxn07433 | Lipoamide + 3-Methyl-1-hydroxybutyl-TPP → TPP + S-(3-Methylbutanoyl)-dihydrolipoamide-E | cytosol | 1.2.4.4 | - | -
rxn14109: (S)-3-methyl-2-oxopentanoate:ferredoxin oxidoreductase(decarboxylating | CoA + 3MOP + 2 Oxidizedferredoxin ⇌ CO2 + H+ + 2-Methylbutyryl-CoA + 2 Reducedferredoxin | cytosol | 1.2.7.7 | - | -
rxn13962: 3-methyl-2-oxobutanoate:ferredoxin oxidoreductase(decarboxylating | CoA + 3-Methyl-2-oxobutanoate + 2 Oxidizedferredoxin ⇌ CO2 + H+ + Isobutyryl-CoA + 2 Reducedferredoxin | cytosol | 1.2.7.7 | - | -
rxn14152: 4-methyl-2-oxopentanoate:ferredoxin oxidoreductase (decarboxylating | CoA + 4MOP + 2 Oxidizedferredoxin ⇌ CO2 + H+ + Isovaleryl-CoA + 2 Reducedferredoxin | cytosol | 1.2.7.7 | - | -
rxn01355: Propanoyl-CoA:carbon-dioxide ligase (ADP-forming) | ATP + Propionyl-CoA + H2CO3 → ADP + Phosphate + H+ + D-methylmalonyl-CoA | cytosol | 6.4.1.3 | - | -
rxn01996: (R)-2-Methyl-3-oxopropanoyl-CoA 2-epimerase | L-methylmalonyl-CoA ⇌ D-methylmalonyl-CoA | cytosol | 5.1.99.1 | - | -
rxn02729: (S)-Methylmalonate semialdehyde:NAD+ oxidoreductase | H2O + NAD + 3-Oxo-2-methylpropanoate → NADH + 2 H+ + Methylmalonate | cytosol | 1.2.1.3 | - | -
rxn02866: 3-Methylbutanoyl-CoA:(acceptor) 2,3-oxidoreductase | FADH2 + Dimethylacryloyl-CoA → FAD + Isovaleryl-CoA | cytosol | 1.3.99.3, 1.3.99.10 | - | -
rxn02889: 3-Methylcrotonoyl-CoA:carbon-dioxide ligase (ADP-forming) | ATP + H2CO3 + Dimethylacryloyl-CoA ⇌ ADP + Phosphate + H+ + 3-Methylglutaconyl-CoA | cytosol | 6.4.1.4 | - | -